Nicotinate and nicotinamide metabolism in Saccharomyces cerevisiae S288C
Subsystem of The Consensus Genome-Scale Metabolic Model of Yeast (hongzhonglu/digital_cell_course), a genome-scale metabolic model of Saccharomyces cerevisiae S288C. It holds 18 reactions and 18 genes.

1. 5'-nucleotidase (CMP), EC 3.1.3.-
   CMP + H2O → cytidine + phosphate  (cytoplasm)
   Genes: PHM8 [YER037W] or SDT1 [YGL224C]
   Evidence: PMID 11934891, 23670538
   KEGG R00511; MetaNetX MNXR102034

2. 5'-nucleotidase (UMP), EC 3.1.3.-
   H2O + UMP → phosphate + uridine  (cytoplasm)
   Genes: PHM8 [YER037W] or SDT1 [YGL224C]
   Evidence: PMID 11934891, 23670538
   KEGG R00963; MetaNetX MNXR102032

3. NAD diphosphatase, EC 3.6.1.22
   H2O + NAD → AMP + 2 H+ + NMN  (peroxisome)
   Genes: NPY1 [YGL067W]
   KEGG R00103; MetaNetX MNXR101861

4. NAD kinase, EC 2.7.1.23, 2.7.1.86
   ATP + NAD → ADP + H+ + NADP(+)  (cytoplasm)
   Genes: YEF1 [YEL041W] or UTR1 [YJR049C]
   Evidence: PMID 15978040
   KEGG R00104; MetaNetX MNXR101882

5. NAD kinase, EC 2.7.1.23, 2.7.1.86
   ATP + NAD → ADP + H+ + NADP(+)  (mitochondrion)
   Genes: YEF1 [YEL041W] or UTR1 [YJR049C] or POS5 [YPL188W]
   Evidence: PMID 15978040
   KEGG R00104; MetaNetX MNXR101882

6. NAD nucleosidase nuclear, EC 3.5.1.-
   H2O + NAD → ADP-ribose + H+ + nicotinamide  (nucleus)
   Genes: SIR2 [YDL042C] or HST4 [YDR191W] or HST1 [YOL068C] or HST3 [YOR025W] or HST2 [YPL015C]
   Evidence: PMID 17482543
   KEGG R00102; MetaNetX MNXR101888

7. NAD synthase, EC 6.3.5.1
   ATP + deamido-NAD(+) + H2O + L-glutamine ⇌ AMP + diphosphate + H+ + L-glutamate + NAD  (nucleus)
   Genes: QNS1 [YHR074W]
   Evidence: PMID 12771147
   KEGG R00257; MetaNetX MNXR97678

8. NADH kinase, EC 2.7.1.23, 2.7.1.86
   ATP + NADH → ADP + H+ + NADPH  (cytoplasm)
   Genes: YEF1 [YEL041W] or UTR1 [YJR049C]
   Evidence: PMID 15978040
   KEGG R00105; MetaNetX MNXR106390

9. NADH kinase mitochondrial, EC 2.7.1.23, 2.7.1.86
   ATP + NADH → ADP + H+ + NADPH  (mitochondrion)
   Genes: YEF1 [YEL041W] or UTR1 [YJR049C] or POS5 [YPL188W]
   Evidence: PMID 15978040
   KEGG R00105; MetaNetX MNXR106390

10. NAPRtase, EC 6.3.4.21
   ATP + H+ + nicotinate + PRPP → ADP + diphosphate + nicotinic acid D-ribonucleotide + phosphate  (cytoplasm)
   Genes: NPT1 [YOR209C]
   KEGG R01724; MetaNetX MNXR101909

11. nicotinate-nucleotide adenylyltransferase, EC 2.7.7.1, 2.7.7.18
   ATP + H+ + nicotinic acid D-ribonucleotide → deamido-NAD(+) + diphosphate  (cytoplasm)
   Genes: NMA2 [YGR010W] or NMA1 [YLR328W]
   Evidence: PMID 15078171
   KEGG R03005; MetaNetX MNXR101978

12. NAD synthase, EC 6.3.5.1
   ATP + deamido-NAD(+) + H2O + L-glutamine → AMP + diphosphate + H+ + L-glutamate + NAD  (cytoplasm)
   Genes: QNS1 [YHR074W]
   Evidence: PMID 12771147
   KEGG R00257; MetaNetX MNXR97678

13. NAPRtase, EC 6.3.4.21
   ATP + H+ + nicotinate + PRPP → ADP + diphosphate + nicotinic acid D-ribonucleotide + phosphate  (mitochondrion)
   Genes: NPT1 [YOR209C]
   KEGG R01724; MetaNetX MNXR101909

14. nicotinamide N-methyltransferase, EC 2.1.1.-
   nicotinamide + S-adenosyl-L-methionine → 1-methylnicotinamide + S-adenosyl-L-homocysteine  (cytoplasm)
   Genes: NNT1 [YLR285W]
   Evidence: PMID 12736687
   KEGG R01269; MetaNetX MNXR101981

15. nicotinamide-nucleotide adenylyltransferase, EC 2.7.7.1, 2.7.7.18
   ATP + H+ + NMN → diphosphate + NAD  (cytoplasm)
   Genes: POF1 [YCL047C] or NMA1 [YLR328W]
   Evidence: PMID 15078171
   KEGG R00137; MetaNetX MNXR95841

16. nicotinamide-nucleotide adenylyltransferase, EC 2.7.7.1, 2.7.7.18
   ATP + H+ + NMN → diphosphate + NAD  (nucleus)
   Genes: NMA2 [YGR010W] or NMA1 [YLR328W]
   Evidence: PMID 15078171
   KEGG R00137; MetaNetX MNXR95841

17. nicotinate-nucleotide diphosphorylase (carboxylating), EC 2.4.2.19
   2 H+ + PRPP + quinolinate → CO2 + diphosphate + nicotinic acid D-ribonucleotide  (cytoplasm)
   Genes: BNA6 [YFR047C]
   KEGG R03348; MetaNetX MNXR101980

18. deamino-NAD diphosphatase, EC 3.6.1.22
   H2O + deamido-NAD(+) → AMP + 2 H+ + nicotinic acid D-ribonucleotide  (peroxisome)
   Genes: NPY1 [YGL067W]
   KEGG R03004; MetaNetX MNXR190936
   Note: New rxns from databases curation (PR #304)